One subsystem of DF (cumbof/muODE), a genome-scale metabolic model of an organism or community that the file does not name: 3 reactions and 3 genes.

1. 3-aminopropanal:NAD+ oxidoreductase, EC 1.2.1.3
   2 H+ + NADH + beta-Alanine <-> H2O + NAD + 3-Aminopropanal  (cytosol)
   Genes: CP102279_1_366 or CP102279_1_632
   KEGG R00904; MetaNetX MNXR95748

2. 4-aminobutanal:NAD+ 1-oxidoreductase, EC 1.2.1.3
   H2O + NAD + 4-Aminobutanal -> 2 H+ + NADH + GABA  (cytosol)
   Genes: CP102279_1_366 or CP102279_1_632
   KEGG R02549; MetaNetX MNXR95191

3. rxn05118, EC 2.6.1.82
   4-Aminobutanal <-> H2O + 1-Pyrroline  (cytosol)
   Genes: CP102279_1_2193
   KEGG R07408; MetaNetX MNXR103470

Genes: CP102279_1_366, CP102279_1_632, CP102279_1_2193

Subsystem: putrescine degradation IV